Pathway: Glutathione metabolism - Bacillus mycoides ATCC 6462
KEGG pathway bmyo00480
Organism: Bacillus mycoides ATCC 6462 (Prokaryotes > Bacteria > Bacilli > Bacillus)
Genes are placed on KEGG's reference pathway by orthology. The organism may not use every step.
Class: Metabolism > Metabolism of other amino acids

## Reactions
  5-Oxoproline => L-Glutamate. ATP + 5-Oxoproline + 2 H2O <=> ADP + Orthophosphate + L-Glutamate (R00251, EC 3.5.2.9). Catalysed by 5-oxoprolinase (ATP-hydrolysing) subunit A: BG05_2943.
  Glutathione => Glutathione disulfide. Hydrogen peroxide + 2 Glutathione <=> Glutathione disulfide + 2 H2O (R00274, EC 1.11.1.9). Catalysed by glutathione peroxidase: BG05_3860.
  Cys-Gly => Glycine + L-Cysteine. Cys-Gly + H2O <=> L-Cysteine + Glycine (R00899, EC 3.4.11.1, 3.4.13.-). Catalysed by leucyl aminopeptidase: BG05_1097; dipeptidase D: pepD (BG05_3554).
  R-S-Cysteinylglycine => S-Substituted L-cysteine + Glycine. R-S-Cysteinylglycine + H2O <=> S-Substituted L-cysteine + Glycine (R04951, EC 3.4.11.1, 3.4.13.-). Catalysed by leucyl aminopeptidase: BG05_1097; dipeptidase D: pepD.
  NADP+ => NADPH. Isocitrate + NADP+ <=> 2-Oxoglutarate + CO2 + NADPH + H+ (R00267, EC 1.1.1.42). Catalysed by isocitrate dehydrogenase: icd (BG05_1447).
  NADP+ => NADPH. 6-Phospho-D-gluconate + NADP+ <=> D-Ribulose 5-phosphate + CO2 + NADPH + H+ (R01528, EC 1.1.1.44). Catalysed by 6-phosphogluconate dehydrogenase: gnd (BG05_2624), gnd (BG05_3766).
  NADP+ => NADPH. beta-D-Glucose 6-phosphate + NADP+ <=> D-Glucono-1,5-lactone 6-phosphate + NADPH + H+ (R02736, EC 1.1.1.363, 1.1.1.49). Catalysed by glucose-6-phosphate 1-dehydrogenase: zwf (BG05_2623).
  Putrescine => Spermidine. S-Adenosylmethioninamine + Putrescine <=> 5'-Methylthioadenosine + Spermidine (R01920, EC 2.5.1.16). Catalysed by spermidine synthase: speE (BG05_638), BG05_837.
  Cadaverine => Aminopropylcadaverine. S-Adenosylmethioninamine + Cadaverine <=> 5'-Methylthioadenosine + Aminopropylcadaverine (R08359, EC 2.5.1.16). Catalysed by spermidine synthase: speE, BG05_837.
